One subsystem of Path2Models BMID000000141347, a genome-scale metabolic model of Idiomarina loihiensis (strain ATCC BAA-735 / DSM 15497 / L2-TR): 25 reactions and 24 genes.
The model assigns no subsystems; reactions are grouped by the KEGG pathway of their KEGG reaction, so a group may be only a fragment of its pathway. Arrows are two-way because the pipeline did not curate directions.

reaction | equation | compartment | EC | gene rule | PMID
L-aspartate:oxygen oxidoreductase | H(+) + hydrogen peroxide + Iminoaspartate <=> dioxygen + L-aspartate(1-) | intracellular | 1.4.3.16 | nadB [IL0817] or MetaCyc_GI0U_816_MONOMER | -
L-aspartate:NADP+ oxidoreductase (deaminating) | H(+) + H(+) + Iminoaspartate + NADPH <=> L-aspartate(1-) + NADP(+) | intracellular | 1.4.1.21 | nadB [IL0817] | -
L-aspartate:NAD+ oxidoreductase (deaminating) | H(+) + H(+) + NADH(2-) + Iminoaspartate <=> L-aspartate(1-) + NAD(+) | intracellular | 1.4.1.21 | nadB [IL0817] | -
deamido-NAD+:ammonia ligase (AMP-forming) | H(+) + diphosphate(3-) + AMP + NAD(+) <=> NH4(+) + ATP + deamido-NAD(2-) | intracellular | 6.3.1.5, 6.3.5.1 | IL_RS06100 [IL1186] or MetaCyc_GI0U_1194_MONOMER | -
Deamino-NAD+ nucleotidohydrolase | H2O + deamido-NAD(2-) <=> 2 H(+) + AMP + nicotinate beta-D-ribonucleotide | intracellular | 3.6.1.22, 3.6.1.9 | nudC [IL2307] | -
Nicotinate-nucleotide:pyrophosphate phosphoribosyltransferase (carboxylating) | 2 H(+) + 5-phosphoribosyl diphosphate + quinolinate(2-) <=> diphosphate(3-) + CO(2) + nicotinate beta-D-ribonucleotide | intracellular | 2.4.2.19 | nadC [IL0454] or MetaCyc_GI0U_457_MONOMER | -
Nicotinate D-ribonucleotide phosphohydrolase | nicotinate beta-D-ribonucleotide + H2O <=> beta-D-ribosylnicotinate + phosphate | intracellular | 3.1.3.5 | surE [IL0749] or IL_RS08525 [IL1668] | -
Nicotinate D-ribonucleoside:orthophosphate ribosyltransferase | H(+) + nicotinate + alpha-D-ribose 1-phosphate(2-) <=> beta-D-ribosylnicotinate + phosphate | intracellular | 2.4.2.1 | deoD [IL0174] | -
ATP:nicotinamide-nucleotide adenylyltransferase | H(+) + nicotinate beta-D-ribonucleotide + ATP <=> diphosphate(3-) + deamido-NAD(2-) | intracellular | 2.7.7.1, 2.7.7.18 | nadD [IL0950] or MetaCyc_GI0U_951_MONOMER | -
Deamido-NAD+:L-glutamine amido-ligase (AMP-forming) | H2O + ATP + deamido-NAD(2-) + L-glutamine zwitterion <=> H(+) + diphosphate(3-) + AMP + NAD(+) + L-glutamate | intracellular | 6.3.1.5, 6.3.5.1 | IL_RS06100 [IL1186] | -
NAD+ phosphohydrolase | H2O + NAD(+) <=> 2 H(+) + AMP + beta-nicotinamide D-ribonucleotide | intracellular | 3.6.1.22, 3.6.1.9, 6.5.1.2 | nudC [IL2307] | -
ATP:nicotinamide-nucleotide adenylyltransferase | H(+) + ATP + beta-nicotinamide D-ribonucleotide <=> diphosphate(3-) + NAD(+) | intracellular | 2.7.7.1, 2.7.7.18 | nadD [IL0950] | -
ATP:NAD+ 2'-phosphotransferase | H(+) + NADP(+) + ADP <=> ATP + NAD(+) | intracellular | 2.7.1.23 | nadK [IL0988] or sthA [IL0322] or MetaCyc_GI0U_990_MONOMER | -
NADPH:NAD+ oxidoreductase | NADPH + NAD(+) <=> NADH(2-) + NADP(+) | intracellular | 1.6.1.1, 1.6.1.2 | sthA [IL0322] or nadK [IL0988] or MetaCyc_GI0U_323_MONOMER | -
6-hydroxy-3-succinoylpyridine hydrolase | 2 H(+) + 2 NADH(2-) + dioxygen + 4-(6-hydroxypyridin-3-yl)-4-oxobutanoate <=> 4-oxobutanoate + H2O + 2 NAD(+) + pyridine-2,5-diol | intracellular | 1.14.13.163, 3.7.1.- | - | -
2,5-dihydroxypyridine:oxygen 5,6-oxidoreductase | H(+) + N-formylmaleamate <=> dioxygen + pyridine-2,5-diol | intracellular | 1.13.11.9 | - | -
NADP+ 2'-phosphohydrolase | H2O + NADP(+) <=> NAD(+) + phosphate | intracellular | 3.1.3.- | - | -
Nicotinate D-ribonucleotide:diphosphate phosphoribosyltransferase | H(+) + nicotinate + 5-phosphoribosyl diphosphate <=> diphosphate(3-) + nicotinate beta-D-ribonucleotide | intracellular | 2.4.2.11 | IL_RS00525 [IL0103] or MetaCyc_GI0U_104_MONOMER | -
Nicotinamide ribonucleotide phosphohydrolase | H2O + beta-nicotinamide D-ribonucleotide <=> beta-nicotinamide D-riboside + phosphate | intracellular | 3.1.3.5 | surE [IL0749] or IL_RS08525 [IL1668] or MetaCyc_GI0U_1675_MONOMER | -
N-Ribosylnicotinamide:orthophosphate ribosyltransferase | H(+) + nicotinamide + alpha-D-ribose 1-phosphate(2-) <=> beta-nicotinamide D-riboside + phosphate | intracellular | 2.4.2.1 | deoD [IL0174] | -
Nicotinamide amidohydrolase | H2O + nicotinamide <=> NH4(+) + nicotinate | intracellular | 3.5.1.19 | IL_RS00530 [IL0104] or MetaCyc_GI0U_105_MONOMER or MetaCyc_GI0U_2597_MONOMER | -
maleamate amidohydrolase | H2O + maleamate <=> maleate(2-) + NH4(+) | intracellular | 3.5.1.107 | - | -
Maleate cis-trans-isomerase | fumarate(2-) <=> maleate(2-) | intracellular | 5.2.1.1 | - | -
glycerone phosphate:iminosuccinate alkyltransferase (cyclizing) | Iminoaspartate + glycerone phosphate <=> 2 H2O + quinolinate(2-) + phosphate | intracellular | 2.5.1.72 | nadA [IL1077] or MetaCyc_GI0U_1081_MONOMER | -
N-formylmaleamic acid amidohydrolase | H2O + N-formylmaleamate <=> H(+) + formate + maleamate | intracellular | 3.5.1.106 | - | -

Genes: nudC, nadB, MetaCyc_GI0U_816_MONOMER, nadA, MetaCyc_GI0U_1081_MONOMER, nadC, MetaCyc_GI0U_457_MONOMER, surE, IL_RS08525, deoD, nadD, MetaCyc_GI0U_951_MONOMER, IL_RS06100, MetaCyc_GI0U_1194_MONOMER, IL_RS00525, MetaCyc_GI0U_104_MONOMER, IL_RS00530, MetaCyc_GI0U_105_MONOMER, MetaCyc_GI0U_2597_MONOMER, MetaCyc_GI0U_1675_MONOMER, nadK, sthA, MetaCyc_GI0U_990_MONOMER, MetaCyc_GI0U_323_MONOMER

Subsystem: Nicotinate and nicotinamide metabolism